1973156.3 (emmamglass/bacterialvaginosis_interactions): Glycerolipid metabolism
Organism: Gardnerella sp. KA00735
4 reactions and 6 genes.
The model file names no subsystems; reactions are grouped by the subsystem or pathway that their identifiers have in BiGG, VMH, KEGG or MetaCyc, so a group may be only a fragment of its pathway.
The model names genes by KEGG entries, such as gom:D7316_01316. These are probably homologs, not this organism's own genes.

1. Sn-Glycerol-3-Phosphate Phosphohydrolase (rxn00610_c), EC 3.1.3.21
   Glycerol-3-phosphate + H2O -> Glycerol + Phosphate  (cytosol)
   Genes: gom:D7316_01316 or gvh:HMPREF9231_0959

2. Phosphatidylglycerol:Membrane-Derived-Oligosaccharide-D-Glucose Glycerophosphotransferase (rxn06850_c), EC 2.7.8.20
   Diglucosyl-diacylglycerol + Phosphatidylglycerol <-> Glycerophosphoglycoglycerolipid + 1,2-Diacyl-sn-glycerol  (cytosol)
   Genes: ctc:CTC_01943

3. ATP:1,2-diacylglycerol 3-phosphotransferase (rxn06139_c), EC 2.7.1.107
   1,2-Diacyl-sn-glycerol + ATP <-> 1,2-diacyl-sn-glycerol 3-phosphate + ADP + H+  (cytosol)
   Genes: bado:BBMN23_0398 or apr:Apre_0330

4. UDPglucose:1,2-diacylglycerol 3-D-glucosyltransferase (rxn06219_c), EC 2.4.1.157, 2.4.1.336
   UDP-glucose + 1,2-Diacyl-sn-glycerol <-> Glcbeta1->3acyl2Gro + UDP  (cytosol)
   Genes: gvg:HMPREF0421_20434